Geraniol degradation in Lactobacillus crispatus
Subsystem of Lactobacillus crispatus strain UMNLC20 (Tjmoutinho/Lactobacillus), a genome-scale metabolic model of Lactobacillus crispatus. It holds 3 reactions and 1 gene.
The model file names no subsystems; reactions are grouped by the subsystem or pathway that their identifiers have in BiGG, VMH, KEGG or MetaCyc, so a group may be only a fragment of its pathway.

1. rxn07875 (rxn07875_c), EC 1.2.1.-, 1.2.1.86
   H2O + NAD + Geranial <=> NADH + 2 H+ + Geranic acid  (cytosol)
   Genes: 47770__SBML_DOTTSBML_DOT__peg_._355

2. rxn07876 (rxn07876_c), EC 1.2.1.-
   H2O + NAD + (R)-(+)-Citronellal <=> NADH + 2 H+ + Citronellate  (cytosol)
   Genes: 47770__SBML_DOTTSBML_DOT__peg_._355

3. rxn07885 (rxn07885_c), EC 1.2.1.-
   H2O + NAD + (S)-(-)-Citronellal <=> NADH + 2 H+ + Citronellate  (cytosol)
   Genes: 47770__SBML_DOTTSBML_DOT__peg_._355